KBase model GCF_000186245.1: Pantothenate and CoA biosynthesis
Organism: Nitratifractor salsuginis DSM 16511
11 reactions and 9 genes.
The model file names no subsystems; reactions are grouped by the subsystem or pathway that their identifiers have in BiGG, VMH, KEGG or MetaCyc, so a group may be only a fragment of its pathway.

1. CoA:apo-[acyl-carrier-protein] pantetheinephosphotransferase (rxn06023_c0), EC 2.7.8.-, 2.7.8.7
   CoA + apo-ACP <-> Adenosine 3-5-bisphosphate + ACP  (cytosol)
   Genes: NITSA_RS07935

2. ATP:pantothenate 4'-phosphotransferase (rxn12510_c0), EC 2.7.1.33
   ATP + PAN <-> ADP + H+ + 4-phosphopantothenate  (cytosol)
   Genes: NITSA_RS02690

3. (R)-4'-Phosphopantothenate:L-cysteine ligase (rxn09177_c0), EC 6.3.2.5
   CTP + L-Cysteine + 4-phosphopantothenate <-> PPi + CMP + 2 H+ + (R)-4'-Phosphopantothenoyl-L-cysteine  (cytosol)
   Genes: NITSA_RS04500

4. N-[(R)-4'-Phosphopantothenoyl]-L-cysteine carboxy-lyase (rxn02341_c0), EC 4.1.1.36
   H+ + (R)-4'-Phosphopantothenoyl-L-cysteine -> CO2 + Phosphopantetheine  (cytosol)
   Genes: NITSA_RS04500

5. ATP:pantetheine-4'-phosphate adenylyltransferase (rxn02175_c0), EC 2.7.7.3
   ATP + Phosphopantetheine <-> PPi + Dephospho-CoA  (cytosol)
   Genes: NITSA_RS04840

6. ATP:dephospho-CoA 3'-phosphotransferase (rxn00100_c0), EC 2.7.1.24
   ATP + Dephospho-CoA -> ADP + CoA + H+  (cytosol)
   Genes: NITSA_RS00155

7. (R)-4'-Phosphopantothenate:L-cysteine ligase (rxn12512_c0), EC 6.3.2.5, 6.3.2.51
   ATP + L-Cysteine + 4-phosphopantothenate -> PPi + AMP + 2 H+ + (R)-4'-Phosphopantothenoyl-L-cysteine  (cytosol)
   Genes: NITSA_RS04500

8. (R)-Pantoate:NADP+ 2-oxidoreductase (rxn01790_c0), EC 1.1.1.169
   NADP + Pantoate <-> NADPH + H+ + 2-Dehydropantoate  (cytosol)
   Genes: NITSA_RS01940 or NITSA_RS07760

9. 5,10-Methylenetetrahydrofolate:3-methyl-2-oxobutanoate hydroxymethyltransferase (rxn00912_c0), EC 2.1.2.11
   H2O + 3-Methyl-2-oxobutanoate + 5-10-Methylenetetrahydrofolate <-> Tetrahydrofolate + 2-Dehydropantoate  (cytosol)
   Genes: NITSA_RS01285

10. 2,3-Dihydroxy-3-methylbutanoate:NADP+ oxidoreductase (isomerizing) (rxn02186_c0), EC 1.1.1.86
   NADPH + H+ + ALCTT <-> NADP + 2,3-Dihydroxy-isovalerate  (cytosol)
   Genes: NITSA_RS01940

11. 2,3-Dihydroxy-3-methylbutanoate hydro-lyase (rxn00898_c0), EC 4.2.1.9
   2,3-Dihydroxy-isovalerate -> H2O + 3-Methyl-2-oxobutanoate  (cytosol)
   Genes: NITSA_RS00210